# Metabolic pathways - Xiphias gladius (swordfish) (part 1 of 14)
KEGG pathway xgl01100
Organism: Xiphias gladius (swordfish) (Eukaryotes > Animals > Fishes > other Teleostei)
The steps and any description are KEGG's general ones. This genome's genes are matched to them by orthology.
Class: Pathway map

[Fatty acid biosynthesis, elongation (module M00083, complete in this genome)]
(1) Acetyl-[acyl-carrier protein] + Malonyl-[acyl-carrier protein] <=> Acetoacetyl-[acp]. Acetyl-[acyl-carrier protein] + Malonyl-[acyl-carrier protein] <=> Acetoacetyl-[acp] + CO2 + Acyl-carrier protein (R04355, EC 2.3.1.179, 2.3.1.85). Catalysed by fatty acid synthase, animal type: fasn (120794114); 3-oxoacyl-[acyl-carrier-protein] synthase II: oxsm (120785935).
(2) Acetoacetyl-[acp] <=> (3R)-3-Hydroxybutanoyl-[acyl-carrier protein]. (3R)-3-Hydroxybutanoyl-[acyl-carrier protein] + NADP+ <=> Acetoacetyl-[acp] + NADPH + H+ (R04533, EC 2.3.1.85, 1.1.1.-). Catalysed by fatty acid synthase, animal type: fasn; carbonyl reductase 4 / 3-oxoacyl-[acyl-carrier protein] reductase beta subunit: cbr4 (120790497).
(3) (3R)-3-Hydroxybutanoyl-[acyl-carrier protein] <=> But-2-enoyl-[acyl-carrier protein]. (3R)-3-Hydroxybutanoyl-[acyl-carrier protein] <=> But-2-enoyl-[acyl-carrier protein] + H2O (R04428, EC 2.3.1.85, 4.2.1.-). Catalysed by fatty acid synthase, animal type: fasn; 3-hydroxyacyl-thioester dehydratase, animal type: 120783488.
(4) But-2-enoyl-[acyl-carrier protein] <=> Butyryl-[acp]. Butyryl-[acp] + NADP+ <=> But-2-enoyl-[acyl-carrier protein] + NADPH + H+ (R04430, EC 2.3.1.85, 1.3.1.-). Catalysed by fatty acid synthase, animal type: fasn; mitochondrial enoyl-[acyl-carrier protein] reductase / trans-2-enoyl-CoA reductase: mecr (120783876).
(5) Butyryl-[acp] + Malonyl-[acyl-carrier protein] <=> 3-Oxohexanoyl-[acp]. Butyryl-[acp] + Malonyl-[acyl-carrier protein] <=> 3-Oxohexanoyl-[acp] + CO2 + Acyl-carrier protein (R04952, EC 2.3.1.179, 2.3.1.85). Catalysed by fatty acid synthase, animal type: fasn; 3-oxoacyl-[acyl-carrier-protein] synthase II: oxsm.
(6) 3-Oxohexanoyl-[acp] <=> (3R)-3-Hydroxyhexanoyl-[acyl-carrier protein]. (3R)-3-Hydroxyhexanoyl-[acyl-carrier protein] + NADP+ <=> 3-Oxohexanoyl-[acp] + NADPH + H+ (R04953, EC 2.3.1.85, 1.1.1.-). Catalysed by fatty acid synthase, animal type: fasn; carbonyl reductase 4 / 3-oxoacyl-[acyl-carrier protein] reductase beta subunit: cbr4.
(7) (3R)-3-Hydroxyhexanoyl-[acyl-carrier protein] <=> trans-Hex-2-enoyl-[acp]. (3R)-3-Hydroxyhexanoyl-[acyl-carrier protein] <=> trans-Hex-2-enoyl-[acp] + H2O (R04954, EC 2.3.1.85, 4.2.1.-). Catalysed by fatty acid synthase, animal type: fasn; 3-hydroxyacyl-thioester dehydratase, animal type: 120783488.
(8) trans-Hex-2-enoyl-[acp] <=> Hexanoyl-[acp]. Hexanoyl-[acp] + NADP+ <=> trans-Hex-2-enoyl-[acp] + NADPH + H+ (R04956, EC 2.3.1.85, 1.3.1.-). Catalysed by fatty acid synthase, animal type: fasn; mitochondrial enoyl-[acyl-carrier protein] reductase / trans-2-enoyl-CoA reductase: mecr.
(9) Hexanoyl-[acp] + Malonyl-[acyl-carrier protein] <=> 3-Oxooctanoyl-[acp]. Hexanoyl-[acp] + Malonyl-[acyl-carrier protein] <=> 3-Oxooctanoyl-[acp] + CO2 + Acyl-carrier protein (R04957, EC 2.3.1.179, 2.3.1.85). Catalysed by fatty acid synthase, animal type: fasn; 3-oxoacyl-[acyl-carrier-protein] synthase II: oxsm.
(10) 3-Oxooctanoyl-[acp] <=> (3R)-3-Hydroxyoctanoyl-[acyl-carrier protein]. (3R)-3-Hydroxyoctanoyl-[acyl-carrier protein] + NADP+ <=> 3-Oxooctanoyl-[acp] + NADPH + H+ (R04536, EC 2.3.1.85, 1.1.1.-). Catalysed by fatty acid synthase, animal type: fasn; carbonyl reductase 4 / 3-oxoacyl-[acyl-carrier protein] reductase beta subunit: cbr4.
(11) (3R)-3-Hydroxyoctanoyl-[acyl-carrier protein] <=> trans-Oct-2-enoyl-[acp]. (3R)-3-Hydroxyoctanoyl-[acyl-carrier protein] <=> trans-Oct-2-enoyl-[acp] + H2O (R04537, EC 2.3.1.85, 4.2.1.-). Catalysed by fatty acid synthase, animal type: fasn; 3-hydroxyacyl-thioester dehydratase, animal type: 120783488.
(12) trans-Oct-2-enoyl-[acp] <=> Octanoyl-[acp]. Octanoyl-[acp] + NADP+ <=> trans-Oct-2-enoyl-[acp] + NADPH + H+ (R04959, EC 2.3.1.85, 1.3.1.-). Catalysed by fatty acid synthase, animal type: fasn; mitochondrial enoyl-[acyl-carrier protein] reductase / trans-2-enoyl-CoA reductase: mecr.
(13) Octanoyl-[acp] + Malonyl-[acyl-carrier protein] <=> 3-Oxodecanoyl-[acp]. Octanoyl-[acp] + Malonyl-[acyl-carrier protein] <=> 3-Oxodecanoyl-[acp] + CO2 + Acyl-carrier protein (R04960, EC 2.3.1.179, 2.3.1.85). Catalysed by fatty acid synthase, animal type: fasn; 3-oxoacyl-[acyl-carrier-protein] synthase II: oxsm.
(14) 3-Oxodecanoyl-[acp] <=> (3R)-3-Hydroxydecanoyl-[acyl-carrier protein]. (3R)-3-Hydroxydecanoyl-[acyl-carrier protein] + NADP+ <=> 3-Oxodecanoyl-[acp] + NADPH (R04534, EC 2.3.1.85, 1.1.1.-). Catalysed by fatty acid synthase, animal type: fasn; carbonyl reductase 4 / 3-oxoacyl-[acyl-carrier protein] reductase beta subunit: cbr4.
(15) (3R)-3-Hydroxydecanoyl-[acyl-carrier protein] <=> trans-Dec-2-enoyl-[acp]. (3R)-3-Hydroxydecanoyl-[acyl-carrier protein] <=> trans-Dec-2-enoyl-[acp] + H2O (R04535, EC 2.3.1.85, 4.2.1.-). Catalysed by fatty acid synthase, animal type: fasn; 3-hydroxyacyl-thioester dehydratase, animal type: 120783488.
(16) trans-Dec-2-enoyl-[acp] <=> Decanoyl-[acp]. Decanoyl-[acp] + NADP+ <=> trans-Dec-2-enoyl-[acp] + NADPH + H+ (R04962, EC 2.3.1.85, 1.3.1.-). Catalysed by fatty acid synthase, animal type: fasn; mitochondrial enoyl-[acyl-carrier protein] reductase / trans-2-enoyl-CoA reductase: mecr.
(17) Decanoyl-[acp] + Malonyl-[acyl-carrier protein] <=> 3-Oxododecanoyl-[acp]. Decanoyl-[acp] + Malonyl-[acyl-carrier protein] <=> 3-Oxododecanoyl-[acp] + CO2 + Acyl-carrier protein (R04963, EC 2.3.1.179, 2.3.1.85). Catalysed by fatty acid synthase, animal type: fasn; 3-oxoacyl-[acyl-carrier-protein] synthase II: oxsm.
(18) 3-Oxododecanoyl-[acp] <=> (3R)-3-Hydroxydodecanoyl-[acyl-carrier protein]. (3R)-3-Hydroxydodecanoyl-[acyl-carrier protein] + NADP+ <=> 3-Oxododecanoyl-[acp] + NADPH + H+ (R04964, EC 2.3.1.85, 1.1.1.-). Catalysed by fatty acid synthase, animal type: fasn; carbonyl reductase 4 / 3-oxoacyl-[acyl-carrier protein] reductase beta subunit: cbr4.
(19) (3R)-3-Hydroxydodecanoyl-[acyl-carrier protein] <=> trans-Dodec-2-enoyl-[acp]. (3R)-3-Hydroxydodecanoyl-[acyl-carrier protein] <=> trans-Dodec-2-enoyl-[acp] + H2O (R04965, EC 2.3.1.85, 4.2.1.-). Catalysed by fatty acid synthase, animal type: fasn; 3-hydroxyacyl-thioester dehydratase, animal type: 120783488.
(20) trans-Dodec-2-enoyl-[acp] <=> Dodecanoyl-[acyl-carrier protein]. Dodecanoyl-[acyl-carrier protein] + NADP+ <=> trans-Dodec-2-enoyl-[acp] + NADPH + H+ (R04725, EC 2.3.1.85, 1.3.1.-). Catalysed by fatty acid synthase, animal type: fasn; mitochondrial enoyl-[acyl-carrier protein] reductase / trans-2-enoyl-CoA reductase: mecr.
(21) Dodecanoyl-[acyl-carrier protein] + Malonyl-[acyl-carrier protein] <=> 3-Oxotetradecanoyl-[acp]. Dodecanoyl-[acyl-carrier protein] + Malonyl-[acyl-carrier protein] <=> 3-Oxotetradecanoyl-[acp] + CO2 + Acyl-carrier protein (R04726, EC 2.3.1.179, 2.3.1.85). Catalysed by fatty acid synthase, animal type: fasn; 3-oxoacyl-[acyl-carrier-protein] synthase II: oxsm.
(22) 3-Oxotetradecanoyl-[acp] <=> (3R)-3-Hydroxytetradecanoyl-[acyl-carrier protein]. (3R)-3-Hydroxytetradecanoyl-[acyl-carrier protein] + NADP+ <=> 3-Oxotetradecanoyl-[acp] + NADPH + H+ (R04566, EC 2.3.1.85, 1.1.1.-). Catalysed by fatty acid synthase, animal type: fasn; carbonyl reductase 4 / 3-oxoacyl-[acyl-carrier protein] reductase beta subunit: cbr4.
(23) (3R)-3-Hydroxytetradecanoyl-[acyl-carrier protein] <=> trans-Tetradec-2-enoyl-[acp]. (3R)-3-Hydroxytetradecanoyl-[acyl-carrier protein] <=> trans-Tetradec-2-enoyl-[acp] + H2O (R04568, EC 2.3.1.85, 4.2.1.-). Catalysed by fatty acid synthase, animal type: fasn; 3-hydroxyacyl-thioester dehydratase, animal type: 120783488.
(24) trans-Tetradec-2-enoyl-[acp] <=> Tetradecanoyl-[acp]. Tetradecanoyl-[acp] + NADP+ <=> trans-Tetradec-2-enoyl-[acp] + NADPH + H+ (R04967, EC 2.3.1.85, 1.3.1.-). Catalysed by fatty acid synthase, animal type: fasn; mitochondrial enoyl-[acyl-carrier protein] reductase / trans-2-enoyl-CoA reductase: mecr.
(25) Tetradecanoyl-[acp] + Malonyl-[acyl-carrier protein] <=> 3-Oxohexadecanoyl-[acp]. Tetradecanoyl-[acp] + Malonyl-[acyl-carrier protein] <=> 3-Oxohexadecanoyl-[acp] + CO2 + Acyl-carrier protein (R04968, EC 2.3.1.179, 2.3.1.85). Catalysed by fatty acid synthase, animal type: fasn; 3-oxoacyl-[acyl-carrier-protein] synthase II: oxsm.
(26) 3-Oxohexadecanoyl-[acp] <=> (3R)-3-Hydroxypalmitoyl-[acyl-carrier protein]. (3R)-3-Hydroxypalmitoyl-[acyl-carrier protein] + NADP+ <=> 3-Oxohexadecanoyl-[acp] + NADPH + H+ (R04543, EC 2.3.1.85, 1.1.1.-). Catalysed by fatty acid synthase, animal type: fasn; carbonyl reductase 4 / 3-oxoacyl-[acyl-carrier protein] reductase beta subunit: cbr4.
(27) (3R)-3-Hydroxypalmitoyl-[acyl-carrier protein] <=> trans-Hexadec-2-enoyl-[acp]. (3R)-3-Hydroxypalmitoyl-[acyl-carrier protein] <=> trans-Hexadec-2-enoyl-[acp] + H2O (R04544, EC 2.3.1.85, 4.2.1.-). Catalysed by fatty acid synthase, animal type: fasn; 3-hydroxyacyl-thioester dehydratase, animal type: 120783488.
(28) trans-Hexadec-2-enoyl-[acp] <=> Hexadecanoyl-[acp]. Hexadecanoyl-[acp] + NADP+ <=> trans-Hexadec-2-enoyl-[acp] + NADPH + H+ (R04970, EC 2.3.1.85, 1.3.1.-). Catalysed by fatty acid synthase, animal type: fasn; mitochondrial enoyl-[acyl-carrier protein] reductase / trans-2-enoyl-CoA reductase: mecr.

[beta-Oxidation (module M00087, complete in this genome)]
(1) Palmitoyl-CoA <=> trans-Hexadec-2-enoyl-CoA. Palmitoyl-CoA + FAD <=> trans-Hexadec-2-enoyl-CoA + FADH2 (R01279, EC 1.3.3.6, 1.3.8.7, 1.3.8.8, 1.3.8.9). Catalysed by acyl-CoA oxidase: acox3 (120797413); acyl-CoA dehydrogenase: acadm (120799294); long-chain-acyl-CoA dehydrogenase: acadl (120798316); very long chain acyl-CoA dehydrogenase: acadvl (120797419).
(2) trans-Hexadec-2-enoyl-CoA <=> (S)-3-Hydroxyhexadecanoyl-CoA. (S)-3-Hydroxyhexadecanoyl-CoA <=> trans-Hexadec-2-enoyl-CoA + H2O (R04738, EC 4.2.1.17). Catalysed by enoyl-CoA hydratase: echs1 (120796081); enoyl-CoA hydratase / 3-hydroxyacyl-CoA dehydrogenase / 3,2-trans-enoyl-CoA isomerase: ehhadh (120802001); enoyl-CoA hydratase / long-chain 3-hydroxyacyl-CoA dehydrogenase: hadhab (120795237).
(3) (S)-3-Hydroxyhexadecanoyl-CoA <=> 3-Oxopalmitoyl-CoA. (S)-3-Hydroxyhexadecanoyl-CoA + NAD+ <=> 3-Oxopalmitoyl-CoA + NADH + H+ (R04737, EC 1.1.1.211, 1.1.1.35). Catalysed by 3-hydroxyacyl-CoA dehydrogenase: hadh (120800218); enoyl-CoA hydratase / 3-hydroxyacyl-CoA dehydrogenase / 3,2-trans-enoyl-CoA isomerase: ehhadh; enoyl-CoA hydratase / long-chain 3-hydroxyacyl-CoA dehydrogenase: hadhab.
(4) 3-Oxopalmitoyl-CoA <=> Tetradecanoyl-CoA + Acetyl-CoA. Tetradecanoyl-CoA + Acetyl-CoA <=> CoA + 3-Oxopalmitoyl-CoA (R03991, EC 2.3.1.16). Catalysed by acetyl-CoA acyltransferase 2: acaa2 (120805072); acetyl-CoA acyltransferase: hadhb (120789099); acetyl-CoA acyltransferase 1: acaa1 (120800298).
(5) Tetradecanoyl-CoA <=> trans-Tetradec-2-enoyl-CoA. Tetradecanoyl-CoA + FAD <=> trans-Tetradec-2-enoyl-CoA + FADH2 (R03990, EC 1.3.3.6, 1.3.8.7, 1.3.8.8, 1.3.8.9). Catalysed by acyl-CoA oxidase: acox3; acyl-CoA dehydrogenase: acadm; long-chain-acyl-CoA dehydrogenase: acadl; very long chain acyl-CoA dehydrogenase: acadvl.
(6) trans-Tetradec-2-enoyl-CoA <=> (S)-3-Hydroxytetradecanoyl-CoA. (S)-3-Hydroxytetradecanoyl-CoA <=> trans-Tetradec-2-enoyl-CoA + H2O (R04740, EC 4.2.1.17). Catalysed by enoyl-CoA hydratase: echs1; enoyl-CoA hydratase / 3-hydroxyacyl-CoA dehydrogenase / 3,2-trans-enoyl-CoA isomerase: ehhadh; enoyl-CoA hydratase / long-chain 3-hydroxyacyl-CoA dehydrogenase: hadhab.
(7) (S)-3-Hydroxytetradecanoyl-CoA <=> 3-Oxotetradecanoyl-CoA. (S)-3-Hydroxytetradecanoyl-CoA + NAD+ <=> 3-Oxotetradecanoyl-CoA + NADH (R04739, EC 1.1.1.211, 1.1.1.35). Catalysed by 3-hydroxyacyl-CoA dehydrogenase: hadh; enoyl-CoA hydratase / 3-hydroxyacyl-CoA dehydrogenase / 3,2-trans-enoyl-CoA isomerase: ehhadh; enoyl-CoA hydratase / long-chain 3-hydroxyacyl-CoA dehydrogenase: hadhab.
(8) 3-Oxotetradecanoyl-CoA <=> Lauroyl-CoA + Acetyl-CoA. Lauroyl-CoA + Acetyl-CoA <=> CoA + 3-Oxotetradecanoyl-CoA (R03858, EC 2.3.1.16). Catalysed by acetyl-CoA acyltransferase 2: acaa2; acetyl-CoA acyltransferase: hadhb; acetyl-CoA acyltransferase 1: acaa1.
(9) Lauroyl-CoA <=> 2-trans-Dodecenoyl-CoA. Lauroyl-CoA + FAD <=> 2-trans-Dodecenoyl-CoA + FADH2 (R03857, EC 1.3.3.6, 1.3.8.7, 1.3.8.8). Catalysed by acyl-CoA oxidase: acox3; acyl-CoA dehydrogenase: acadm; long-chain-acyl-CoA dehydrogenase: acadl.
(10) 2-trans-Dodecenoyl-CoA <=> (S)-3-Hydroxydodecanoyl-CoA. (S)-3-Hydroxydodecanoyl-CoA <=> 2-trans-Dodecenoyl-CoA + H2O (R04170, EC 4.2.1.17). Catalysed by enoyl-CoA hydratase: echs1; enoyl-CoA hydratase / 3-hydroxyacyl-CoA dehydrogenase / 3,2-trans-enoyl-CoA isomerase: ehhadh; enoyl-CoA hydratase / long-chain 3-hydroxyacyl-CoA dehydrogenase: hadhab.
(11) (S)-3-Hydroxydodecanoyl-CoA <=> 3-Oxododecanoyl-CoA. (S)-3-Hydroxydodecanoyl-CoA + NAD+ <=> 3-Oxododecanoyl-CoA + NADH + H+ (R04741, EC 1.1.1.211, 1.1.1.35). Catalysed by 3-hydroxyacyl-CoA dehydrogenase: hadh; enoyl-CoA hydratase / 3-hydroxyacyl-CoA dehydrogenase / 3,2-trans-enoyl-CoA isomerase: ehhadh; enoyl-CoA hydratase / long-chain 3-hydroxyacyl-CoA dehydrogenase: hadhab.
(12) 3-Oxododecanoyl-CoA <=> Decanoyl-CoA + Acetyl-CoA. Decanoyl-CoA + Acetyl-CoA <=> CoA + 3-Oxododecanoyl-CoA (R04742, EC 2.3.1.16). Catalysed by acetyl-CoA acyltransferase 2: acaa2; acetyl-CoA acyltransferase: hadhb; acetyl-CoA acyltransferase 1: acaa1.
(13) Decanoyl-CoA <=> trans-Dec-2-enoyl-CoA. Decanoyl-CoA + FAD <=> trans-Dec-2-enoyl-CoA + FADH2 (R04754, EC 1.3.3.6, 1.3.8.7, 1.3.8.8). Catalysed by acyl-CoA oxidase: acox3; acyl-CoA dehydrogenase: acadm; long-chain-acyl-CoA dehydrogenase: acadl.
(14) trans-Dec-2-enoyl-CoA <=> (S)-Hydroxydecanoyl-CoA. (S)-Hydroxydecanoyl-CoA <=> trans-Dec-2-enoyl-CoA + H2O (R04744, EC 4.2.1.17). Catalysed by enoyl-CoA hydratase: echs1; enoyl-CoA hydratase / 3-hydroxyacyl-CoA dehydrogenase / 3,2-trans-enoyl-CoA isomerase: ehhadh; enoyl-CoA hydratase / long-chain 3-hydroxyacyl-CoA dehydrogenase: hadhab.
(15) (S)-Hydroxydecanoyl-CoA <=> 3-Oxodecanoyl-CoA. (S)-Hydroxydecanoyl-CoA + NAD+ <=> 3-Oxodecanoyl-CoA + NADH + H+ (R04743, EC 1.1.1.211, 1.1.1.35). Catalysed by 3-hydroxyacyl-CoA dehydrogenase: hadh; enoyl-CoA hydratase / 3-hydroxyacyl-CoA dehydrogenase / 3,2-trans-enoyl-CoA isomerase: ehhadh; enoyl-CoA hydratase / long-chain 3-hydroxyacyl-CoA dehydrogenase: hadhab.
(16) 3-Oxodecanoyl-CoA <=> Octanoyl-CoA + Acetyl-CoA. Octanoyl-CoA + Acetyl-CoA <=> CoA + 3-Oxodecanoyl-CoA (R03778, EC 2.3.1.16). Catalysed by acetyl-CoA acyltransferase 2: acaa2; acetyl-CoA acyltransferase: hadhb; acetyl-CoA acyltransferase 1: acaa1.
(17) Octanoyl-CoA <=> trans-Oct-2-enoyl-CoA. Octanoyl-CoA + FAD <=> trans-Oct-2-enoyl-CoA + FADH2 (R03777, EC 1.3.3.6, 1.3.8.7, 1.3.8.8). Catalysed by acyl-CoA oxidase: acox3; acyl-CoA dehydrogenase: acadm; long-chain-acyl-CoA dehydrogenase: acadl.
(18) trans-Oct-2-enoyl-CoA <=> (S)-3-Hydroxyoctanoyl-CoA. (S)-3-Hydroxyoctanoyl-CoA <=> trans-Oct-2-enoyl-CoA + H2O (R04746, EC 4.2.1.17). Catalysed by enoyl-CoA hydratase: echs1; enoyl-CoA hydratase / 3-hydroxyacyl-CoA dehydrogenase / 3,2-trans-enoyl-CoA isomerase: ehhadh; enoyl-CoA hydratase / long-chain 3-hydroxyacyl-CoA dehydrogenase: hadhab.
(19) (S)-3-Hydroxyoctanoyl-CoA <=> 3-Oxooctanoyl-CoA. (S)-3-Hydroxyoctanoyl-CoA + NAD+ <=> 3-Oxooctanoyl-CoA + NADH + H+ (R04745, EC 1.1.1.211, 1.1.1.35). Catalysed by 3-hydroxyacyl-CoA dehydrogenase: hadh; enoyl-CoA hydratase / 3-hydroxyacyl-CoA dehydrogenase / 3,2-trans-enoyl-CoA isomerase: ehhadh; enoyl-CoA hydratase / long-chain 3-hydroxyacyl-CoA dehydrogenase: hadhab.
(20) 3-Oxooctanoyl-CoA <=> Hexanoyl-CoA + Acetyl-CoA. Hexanoyl-CoA + Acetyl-CoA <=> CoA + 3-Oxooctanoyl-CoA (R04747, EC 2.3.1.16). Catalysed by acetyl-CoA acyltransferase 2: acaa2; acetyl-CoA acyltransferase: hadhb; acetyl-CoA acyltransferase 1: acaa1.
(21) Hexanoyl-CoA <=> trans-Hex-2-enoyl-CoA. Hexanoyl-CoA + FAD <=> trans-Hex-2-enoyl-CoA + FADH2 (R04751, EC 1.3.3.6, 1.3.8.1, 1.3.8.5, 1.3.8.7, 1.3.8.8). Catalysed by acyl-CoA oxidase: acox3; butyryl-CoA dehydrogenase: acads (120806052); acyl-CoA dehydrogenase: acadm; long-chain-acyl-CoA dehydrogenase: acadl; short-chain 2-methylacyl-CoA dehydrogenase: acadsb (120794321).
(22) trans-Hex-2-enoyl-CoA <=> (S)-Hydroxyhexanoyl-CoA. (S)-Hydroxyhexanoyl-CoA <=> trans-Hex-2-enoyl-CoA + H2O (R04749, EC 4.2.1.17). Catalysed by enoyl-CoA hydratase: echs1; enoyl-CoA hydratase / 3-hydroxyacyl-CoA dehydrogenase / 3,2-trans-enoyl-CoA isomerase: ehhadh; enoyl-CoA hydratase / long-chain 3-hydroxyacyl-CoA dehydrogenase: hadhab.
(23) (S)-Hydroxyhexanoyl-CoA <=> 3-Oxohexanoyl-CoA. (S)-Hydroxyhexanoyl-CoA + NAD+ <=> 3-Oxohexanoyl-CoA + NADH + H+ (R04748, EC 1.1.1.211, 1.1.1.35). Catalysed by 3-hydroxyacyl-CoA dehydrogenase: hadh; enoyl-CoA hydratase / 3-hydroxyacyl-CoA dehydrogenase / 3,2-trans-enoyl-CoA isomerase: ehhadh; enoyl-CoA hydratase / long-chain 3-hydroxyacyl-CoA dehydrogenase: hadhab.
(24) 3-Oxohexanoyl-CoA <=> Butanoyl-CoA + Acetyl-CoA. Acetyl-CoA + Butanoyl-CoA <=> CoA + 3-Oxohexanoyl-CoA (R01177, EC 2.3.1.16, 2.3.1.9). Catalysed by acetyl-CoA C-acetyltransferase: acat2 (120789026), acat1 (120802394); acetyl-CoA acyltransferase 2: acaa2; acetyl-CoA acyltransferase: hadhb; acetyl-CoA acyltransferase 1: acaa1.
(25) Butanoyl-CoA <=> Crotonoyl-CoA. Butanoyl-CoA + FAD <=> FADH2 + Crotonoyl-CoA (R01175, EC 1.3.3.6, 1.3.8.1, 1.3.8.7). Catalysed by acyl-CoA oxidase: acox3; butyryl-CoA dehydrogenase: acads; acyl-CoA dehydrogenase: acadm; short-chain 2-methylacyl-CoA dehydrogenase: acadsb.
(26) Crotonoyl-CoA <=> (S)-3-Hydroxybutanoyl-CoA. (S)-3-Hydroxybutanoyl-CoA <=> Crotonoyl-CoA + H2O (R03026, EC 4.2.1.17). Catalysed by enoyl-CoA hydratase: echs1; enoyl-CoA hydratase / 3-hydroxyacyl-CoA dehydrogenase / 3,2-trans-enoyl-CoA isomerase: ehhadh; enoyl-CoA hydratase / long-chain 3-hydroxyacyl-CoA dehydrogenase: hadhab.
(27) (S)-3-Hydroxybutanoyl-CoA <=> Acetoacetyl-CoA. (S)-3-Hydroxybutanoyl-CoA + NAD+ <=> Acetoacetyl-CoA + NADH + H+ (R01975, EC 1.1.1.35). Catalysed by 3-hydroxyacyl-CoA dehydrogenase: hadh; enoyl-CoA hydratase / 3-hydroxyacyl-CoA dehydrogenase / 3,2-trans-enoyl-CoA isomerase: ehhadh.
(28) Acetoacetyl-CoA <=> Acetyl-CoA. 2 Acetyl-CoA <=> CoA + Acetoacetyl-CoA (R00238, EC 2.3.1.16, 2.3.1.9). Catalysed by acetyl-CoA C-acetyltransferase: acat2, acat1; acetyl-CoA acyltransferase 2: acaa2; acetyl-CoA acyltransferase: hadhb; acetyl-CoA acyltransferase 1: acaa1.

[Fatty acid elongation in mitochondria (module M00085, complete in this genome)]
(1) Acyl-CoA + Acetyl-CoA => 3-Oxoacyl-CoA. Acyl-CoA + Acetyl-CoA <=> CoA + 3-Oxoacyl-CoA (R00391, EC 2.3.1.16). Catalysed by acetyl-CoA acyltransferase 2: acaa2; acetyl-CoA acyltransferase: hadhb.
(2) 3-Oxoacyl-CoA => (3S)-3-Hydroxyacyl-CoA. (3S)-3-Hydroxyacyl-CoA + NAD+ <=> 3-Oxoacyl-CoA + NADH + H+ (R01778, EC 1.1.1.211, 1.1.1.35). Catalysed by 3-hydroxyacyl-CoA dehydrogenase: hadh; enoyl-CoA hydratase / long-chain 3-hydroxyacyl-CoA dehydrogenase: hadhab.
(3) (3S)-3-Hydroxyacyl-CoA => trans-2,3-Dehydroacyl-CoA. (3S)-3-Hydroxyacyl-CoA <=> trans-2,3-Dehydroacyl-CoA + H2O (R02685, EC 4.2.1.17). Catalysed by enoyl-CoA hydratase: echs1; enoyl-CoA hydratase / long-chain 3-hydroxyacyl-CoA dehydrogenase: hadhab.
(4) trans-2,3-Dehydroacyl-CoA => Acyl-CoA. Acyl-CoA + NADP+ <=> trans-2,3-Dehydroacyl-CoA + NADPH + H+ (R07162, EC 1.3.1.38). Catalysed by mitochondrial enoyl-[acyl-carrier protein] reductase / trans-2-enoyl-CoA reductase: mecr.
(5) From the substrate of step 1: Butanoyl-CoA + Acetyl-CoA <=> 3-Oxohexanoyl-CoA. Reaction R01177 (acat2, acat1, acaa2, hadhb, acaa1), as in step 24 of module M00087.
(6) 3-Oxohexanoyl-CoA <=> (S)-Hydroxyhexanoyl-CoA. Reaction R04748 (hadh, ehhadh, hadhab), as in step 23 of module M00087.
(7) (S)-Hydroxyhexanoyl-CoA <=> trans-Hex-2-enoyl-CoA. Reaction R04749 (echs1, ehhadh, hadhab), as in step 22 of module M00087.
(8) trans-Hex-2-enoyl-CoA <=> Hexanoyl-CoA. trans-Hex-2-enoyl-CoA + NADPH + H+ <=> Hexanoyl-CoA + NADP+ (R06985, EC 1.3.1.38). Catalysed by mitochondrial enoyl-[acyl-carrier protein] reductase / trans-2-enoyl-CoA reductase: mecr.
(9) Hexanoyl-CoA + Acetyl-CoA <=> 3-Oxooctanoyl-CoA. Reaction R04747 (acaa2, hadhb, acaa1), as in step 20 of module M00087.
(10) 3-Oxooctanoyl-CoA <=> (S)-3-Hydroxyoctanoyl-CoA. Reaction R04745 (hadh, ehhadh, hadhab), as in step 19 of module M00087.
(11) (S)-3-Hydroxyoctanoyl-CoA <=> trans-Oct-2-enoyl-CoA. Reaction R04746 (echs1, ehhadh, hadhab), as in step 18 of module M00087.
(12) trans-Oct-2-enoyl-CoA <=> Octanoyl-CoA. Octanoyl-CoA + NADP+ <=> trans-Oct-2-enoyl-CoA + NADPH + H+ (R03776, EC 1.3.1.38). Catalysed by mitochondrial enoyl-[acyl-carrier protein] reductase / trans-2-enoyl-CoA reductase: mecr.
(13) Octanoyl-CoA + Acetyl-CoA <=> 3-Oxodecanoyl-CoA. Reaction R03778 (acaa2, hadhb, acaa1), as in step 16 of module M00087.
(14) 3-Oxodecanoyl-CoA <=> (S)-Hydroxydecanoyl-CoA. Reaction R04743 (hadh, ehhadh, hadhab), as in step 15 of module M00087.
(15) (S)-Hydroxydecanoyl-CoA <=> trans-Dec-2-enoyl-CoA. Reaction R04744 (echs1, ehhadh, hadhab), as in step 14 of module M00087.
(16) trans-Dec-2-enoyl-CoA <=> Decanoyl-CoA. Decanoyl-CoA + NADP+ <=> trans-Dec-2-enoyl-CoA + NADPH + H+ (R04753, EC 1.3.1.38). Catalysed by mitochondrial enoyl-[acyl-carrier protein] reductase / trans-2-enoyl-CoA reductase: mecr.
(17) Decanoyl-CoA + Acetyl-CoA <=> 3-Oxododecanoyl-CoA. Reaction R04742 (acaa2, hadhb, acaa1), as in step 12 of module M00087.
(18) 3-Oxododecanoyl-CoA <=> (S)-3-Hydroxydodecanoyl-CoA. Reaction R04741 (hadh, ehhadh, hadhab), as in step 11 of module M00087.
(19) (S)-3-Hydroxydodecanoyl-CoA <=> 2-trans-Dodecenoyl-CoA. Reaction R04170 (echs1, ehhadh, hadhab), as in step 10 of module M00087.
(20) 2-trans-Dodecenoyl-CoA <=> Lauroyl-CoA. Lauroyl-CoA + NADP+ <=> 2-trans-Dodecenoyl-CoA + NADPH + H+ (R03856, EC 1.3.1.38). Catalysed by mitochondrial enoyl-[acyl-carrier protein] reductase / trans-2-enoyl-CoA reductase: mecr.
(21) Lauroyl-CoA + Acetyl-CoA <=> 3-Oxotetradecanoyl-CoA. Reaction R03858 (acaa2, hadhb, acaa1), as in step 8 of module M00087.
(22) 3-Oxotetradecanoyl-CoA <=> (S)-3-Hydroxytetradecanoyl-CoA. Reaction R04739 (hadh, ehhadh, hadhab), as in step 7 of module M00087.
(23) (S)-3-Hydroxytetradecanoyl-CoA <=> trans-Tetradec-2-enoyl-CoA. Reaction R04740 (echs1, ehhadh, hadhab), as in step 6 of module M00087.
(24) trans-Tetradec-2-enoyl-CoA <=> Tetradecanoyl-CoA. Tetradecanoyl-CoA + NADP+ <=> trans-Tetradec-2-enoyl-CoA + NADPH + H+ (R03989, EC 1.3.1.38). Catalysed by mitochondrial enoyl-[acyl-carrier protein] reductase / trans-2-enoyl-CoA reductase: mecr.
(25) Tetradecanoyl-CoA + Acetyl-CoA <=> 3-Oxopalmitoyl-CoA. Reaction R03991 (acaa2, hadhb, acaa1), as in step 4 of module M00087.
(26) 3-Oxopalmitoyl-CoA <=> (S)-3-Hydroxyhexadecanoyl-CoA. Reaction R04737 (hadh, ehhadh, hadhab), as in step 3 of module M00087.
(27) (S)-3-Hydroxyhexadecanoyl-CoA <=> trans-Hexadec-2-enoyl-CoA. Reaction R04738 (echs1, ehhadh, hadhab), as in step 2 of module M00087.
(28) trans-Hexadec-2-enoyl-CoA <=> Palmitoyl-CoA. Palmitoyl-CoA + NADP+ <=> trans-Hexadec-2-enoyl-CoA + NADPH + H+ (R01278, EC 1.3.1.38). Catalysed by mitochondrial enoyl-[acyl-carrier protein] reductase / trans-2-enoyl-CoA reductase: mecr.

[Cholesterol biosynthesis, FPP => cholesterol (module M00101, complete in this genome)]
(1) trans,trans-Farnesyl diphosphate <=> Presqualene diphosphate. 2 trans,trans-Farnesyl diphosphate <=> Diphosphate + Presqualene diphosphate (R00702, EC 2.5.1.21). Catalysed by farnesyl-diphosphate farnesyltransferase: fdft1 (120789223).
(2) Presqualene diphosphate <=> Squalene. Presqualene diphosphate + NADPH + H+ <=> Diphosphate + Squalene + NADP+ (R02872, EC 2.5.1.21). Catalysed by farnesyl-diphosphate farnesyltransferase: fdft1.
(3) Squalene <=> (S)-2,3-Epoxysqualene. Squalene + Oxygen + [Reduced NADPH---hemoprotein reductase] <=> (S)-2,3-Epoxysqualene + [Oxidized NADPH---hemoprotein reductase] + H2O (R02874, EC 1.14.14.17). Catalysed by squalene monooxygenase: sqlea (120784387).
(4) (S)-2,3-Epoxysqualene <=> Lanosterol (R03199, EC 5.4.99.7). Catalysed by lanosterol synthase: lss (120801101).
(5) Lanosterol <=> 4,4-Dimethyl-5alpha-cholesta-8,14,24-trien-3beta-ol. Lanosterol + 3 [Reduced NADPH---hemoprotein reductase] + 3 Oxygen <=> 4,4-Dimethyl-5alpha-cholesta-8,14,24-trien-3beta-ol + Formate + 3 [Oxidized NADPH---hemoprotein reductase] + 4 H2O (R05640, EC 1.14.14.154). Catalysed by sterol 14alpha-demethylase: cyp51a1 (120785950).
(6) 4,4-Dimethyl-5alpha-cholesta-8,14,24-trien-3beta-ol <=> 14-Demethyllanosterol. 14-Demethyllanosterol + NADP+ <=> 4,4-Dimethyl-5alpha-cholesta-8,14,24-trien-3beta-ol + NADPH + H+ (R05639, EC 1.3.1.70). Catalysed by Delta14-sterol reductase: tm7sf2 (120802147); Delta14-sterol reductase (lamin-B receptor): lbr (120788738).
(7) 14-Demethyllanosterol <=> 4alpha-Methylzymosterol-4-carboxylate. 14-Demethyllanosterol + 6 Ferrocytochrome b5 + 3 Oxygen + 6 H+ <=> 4alpha-Methylzymosterol-4-carboxylate + 6 Ferricytochrome b5 + 4 H2O (R07509, EC 1.14.18.9). Catalysed by methylsterol monooxygenase: msmo1 (120800169).
(8) 4alpha-Methylzymosterol-4-carboxylate <=> 3-Keto-4-methylzymosterol. 4alpha-Methylzymosterol-4-carboxylate + NADP+ <=> 3-Keto-4-methylzymosterol + NADPH + H+ + CO2 (R07494, EC 1.1.1.170). Catalysed by sterol-4alpha-carboxylate 3-dehydrogenase (decarboxylating): nsdhl (120785536).
(9) 3-Keto-4-methylzymosterol <=> 4alpha-Methylzymosterol. 3-Keto-4-methylzymosterol + NADPH + H+ <=> 4alpha-Methylzymosterol + NADP+ (R07495, EC 1.1.1.270). Catalysed by 17beta-estradiol 17-dehydrogenase / 3beta-hydroxysteroid 3-dehydrogenase: hsd17b7 (120790306), 120798840.
(10) 4alpha-Methylzymosterol <=> 4alpha-Carboxy-5alpha-cholesta-8,24-dien-3beta-ol. 4alpha-Methylzymosterol + 6 Ferrocytochrome b5 + 3 Oxygen + 6 H+ <=> 4alpha-Carboxy-5alpha-cholesta-8,24-dien-3beta-ol + 6 Ferricytochrome b5 + 4 H2O (R12403, EC 1.14.18.9). Catalysed by methylsterol monooxygenase: msmo1.
(11) 4alpha-Carboxy-5alpha-cholesta-8,24-dien-3beta-ol <=> Zymosterone. 4alpha-Carboxy-5alpha-cholesta-8,24-dien-3beta-ol + NADP+ <=> Zymosterone + NADPH + H+ + CO2 (R12404, EC 1.1.1.170). Catalysed by sterol-4alpha-carboxylate 3-dehydrogenase (decarboxylating): nsdhl.
(12) Zymosterone <=> Zymosterol. Zymosterone + NADPH + H+ <=> Zymosterol + NADP+ (R12405, EC 1.1.1.270). Catalysed by 17beta-estradiol 17-dehydrogenase / 3beta-hydroxysteroid 3-dehydrogenase: hsd17b7, 120798840.
(13) Zymosterol <=> 5alpha-Cholest-8-en-3beta-ol. Zymosterol + NADPH + H+ <=> 5alpha-Cholest-8-en-3beta-ol + NADP+ (R07498, EC 1.3.1.72). Catalysed by Delta24-sterol reductase: dhcr24 (120790411).
(14) 5alpha-Cholest-8-en-3beta-ol <=> Lathosterol. Lathosterol <=> 5alpha-Cholest-8-en-3beta-ol (R03353, EC 5.3.3.5). Catalysed by cholestenol Delta-isomerase: 120803509.
(15) Lathosterol <=> 7-Dehydrocholesterol. Lathosterol + 2 Ferrocytochrome b5 + Oxygen + 2 H+ <=> 7-Dehydrocholesterol + 2 Ferricytochrome b5 + 2 H2O (R07215, EC 1.14.19.20). Catalysed by Delta7-sterol 5-desaturase: sc5d (120803169).
(16) 7-Dehydrocholesterol <=> Cholesterol. Cholesterol + NAD+ <=> 7-Dehydrocholesterol + NADH + H+ (R01451, EC 1.3.1.21). Catalysed by 7-dehydrocholesterol reductase: dhcr7 (120794018). Alternatively: Cholesterol + NADP+ <=> 7-Dehydrocholesterol + NADPH + H+ (R01456, EC 1.3.1.21). Catalysed by 7-dehydrocholesterol reductase: dhcr7.

[N-glycan precursor biosynthesis (module M00055, complete in this genome)]
(1) Dolichyl phosphate <=> N-Acetyl-D-glucosaminyldiphosphodolichol. UDP-N-acetyl-alpha-D-glucosamine + Dolichyl phosphate <=> UMP + N-Acetyl-D-glucosaminyldiphosphodolichol (R05969, EC 2.7.8.15). Catalysed by UDP-N-acetylglucosamine--dolichyl-phosphate N-acetylglucosaminephosphotransferase: dpagt1 (120802354).
